Biosynthesis of cofactors - Heyndrickxia sporothermodurans
KEGG pathway hspo01240
Organism: Heyndrickxia sporothermodurans (Prokaryotes > Bacteria > Bacilli > Heyndrickxia)
Derived from the reference map by orthology, which does not show that the pathway is active here.
Only part of this genome's gene assignments is listed here.
Class: Pathway map

Pantothenate biosynthesis, valine/L-aspartate => pantothenate (module M00119, complete in this genome):
1) L-Valine <=> 3-Methyl-2-oxobutanoic acid. L-Valine + 2-Oxoglutarate <=> 3-Methyl-2-oxobutanoic acid + L-Glutamate (R01214, EC 2.6.1.42). Catalysed by branched-chain amino acid aminotransferase: ilvE (JGZ69_01880).
2) 3-Methyl-2-oxobutanoic acid => 2-Dehydropantoate. 5,10-Methylenetetrahydrofolate + 3-Methyl-2-oxobutanoic acid + H2O <=> Tetrahydrofolate + 2-Dehydropantoate (R01226, EC 2.1.2.11). Catalysed by 3-methyl-2-oxobutanoate hydroxymethyltransferase: panB (JGZ69_17295).
3) 2-Dehydropantoate => (R)-Pantoate. Reaction R02472.
4) New starting compound: L-Aspartate => beta-Alanine. L-Aspartate <=> beta-Alanine + CO2 (R00489, EC 4.1.1.11). Catalysed by aspartate 1-decarboxylase: panD (JGZ69_17305).
5) (R)-Pantoate + beta-Alanine => Pantothenate. Reaction R02473.

Coenzyme A biosynthesis, pantothenate => CoA (module M00120, complete in this genome):
1) Pantothenate => D-4'-Phosphopantothenate. Reaction R03018.
2) D-4'-Phosphopantothenate => (R)-4'-Phosphopantothenoyl-L-cysteine. CTP + D-4'-Phosphopantothenate + L-Cysteine <=> CMP + Diphosphate + (R)-4'-Phosphopantothenoyl-L-cysteine (R04231, EC 6.3.2.5). Catalysed by phosphopantothenoylcysteine decarboxylase / phosphopantothenate---cysteine ligase: coaBC (JGZ69_21490).
3) (R)-4'-Phosphopantothenoyl-L-cysteine => Pantetheine 4'-phosphate. (R)-4'-Phosphopantothenoyl-L-cysteine <=> Pantetheine 4'-phosphate + CO2 (R03269, EC 4.1.1.36). Catalysed by phosphopantothenoylcysteine decarboxylase / phosphopantothenate---cysteine ligase: coaBC.
4) Pantetheine 4'-phosphate => Dephospho-CoA. ATP + Pantetheine 4'-phosphate <=> Diphosphate + Dephospho-CoA (R03035, EC 2.7.7.3). Catalysed by pantetheine-phosphate adenylyltransferase: coaD (JGZ69_21875).
5) Dephospho-CoA => CoA. Reaction R00130.

Adenine ribonucleotide biosynthesis, IMP => ADP,ATP (module M00049, complete in this genome):
1) IMP => N6-(1,2-Dicarboxyethyl)-AMP. Reaction R01135.
2) N6-(1,2-Dicarboxyethyl)-AMP => AMP. N6-(1,2-Dicarboxyethyl)-AMP <=> Fumarate + AMP (R01083, EC 4.3.2.2). Catalysed by adenylosuccinate lyase: purB (JGZ69_05265).
3) AMP => ADP. Reaction R00127 or R00333.
4) ADP => ATP. ATP + NDP <=> ADP + Nucleoside triphosphate (R00331, EC 2.7.4.6). Catalysed by nucleoside-diphosphate kinase: ndk (JGZ69_17165).

Pimeloyl-ACP biosynthesis, BioC-BioH pathway, malonyl-ACP => pimeloyl-ACP (module M00572, partly present):
1) Malonyl-[acyl-carrier protein] => Malonyl-[acp] methyl ester. Reaction R09543.
2) Malonyl-[acp] methyl ester => 3-Ketoglutaryl-[acp] methyl ester. Malonyl-[acp] methyl ester + Malonyl-[acyl-carrier protein] <=> 3-Ketoglutaryl-[acp] methyl ester + CO2 + Acyl-carrier protein (R10115, EC 2.3.1.179). Catalysed by 3-oxoacyl-[acyl-carrier-protein] synthase II: fabF (JGZ69_14445).
3) 3-Ketoglutaryl-[acp] methyl ester => 3-Hydroxyglutaryl-[acp] methyl ester. 3-Ketoglutaryl-[acp] methyl ester + NADPH + H+ <=> 3-Hydroxyglutaryl-[acp] methyl ester + NADP+ (R10116, EC 1.1.1.100). Catalysed by 3-oxoacyl-[acyl-carrier protein] reductase: JGZ69_01910.
4) 3-Hydroxyglutaryl-[acp] methyl ester => Enoylglutaryl-[acp] methyl ester. 3-Hydroxyglutaryl-[acp] methyl ester <=> Enoylglutaryl-[acp] methyl ester + H2O (R10117, EC 4.2.1.59). Catalysed by 3-hydroxyacyl-[acyl-carrier-protein] dehydratase: fabZ (JGZ69_06080).
5) Enoylglutaryl-[acp] methyl ester => Glutaryl-[acp] methyl ester. Enoylglutaryl-[acp] methyl ester + NADPH + H+ <=> Glutaryl-[acp] methyl ester + NADP+ (R10118, EC 1.3.1.10). Catalysed by enoyl-[acyl-carrier protein] reductase I: fabI (JGZ69_13765).
6) Glutaryl-[acp] methyl ester => 3-Ketopimeloyl-[acp] methyl ester. Glutaryl-[acp] methyl ester + Malonyl-[acyl-carrier protein] <=> 3-Ketopimeloyl-[acp] methyl ester + CO2 + Acyl-carrier protein (R10119, EC 2.3.1.179). Catalysed by 3-oxoacyl-[acyl-carrier-protein] synthase II: fabF.
7) 3-Ketopimeloyl-[acp] methyl ester => 3-Hydroxypimeloyl-[acp] methyl ester. 3-Ketopimeloyl-[acp] methyl ester + NADPH + H+ <=> 3-Hydroxypimeloyl-[acp] methyl ester + NADP+ (R10120, EC 1.1.1.100). Catalysed by 3-oxoacyl-[acyl-carrier protein] reductase: JGZ69_01910.
8) 3-Hydroxypimeloyl-[acp] methyl ester => Enoylpimeloyl-[acp] methyl ester. 3-Hydroxypimeloyl-[acp] methyl ester <=> Enoylpimeloyl-[acp] methyl ester + H2O (R10121, EC 4.2.1.59). Catalysed by 3-hydroxyacyl-[acyl-carrier-protein] dehydratase: fabZ.
9) Enoylpimeloyl-[acp] methyl ester => Pimeloyl-[acyl-carrier protein] methyl ester. Enoylpimeloyl-[acp] methyl ester + NADPH + H+ <=> Pimeloyl-[acyl-carrier protein] methyl ester + NADP+ (R10122, EC 1.3.1.10). Catalysed by enoyl-[acyl-carrier protein] reductase I: fabI.
10) Pimeloyl-[acyl-carrier protein] methyl ester => Pimeloyl-[acyl-carrier protein]. Reaction R09725.

Heme biosynthesis, animals and fungi, glycine => heme (module M00868, partly present):
1) Glycine => 5-Aminolevulinate. Reaction R00830.
2) 5-Aminolevulinate => Porphobilinogen. 2 5-Aminolevulinate <=> Porphobilinogen + 2 H2O (R00036, EC 4.2.1.24). Catalysed by porphobilinogen synthase: hemB (JGZ69_15250).
3) Porphobilinogen => Hydroxymethylbilane. 4 Porphobilinogen + H2O <=> Hydroxymethylbilane + 4 Ammonia (R00084, EC 2.5.1.61). Catalysed by hydroxymethylbilane synthase: hemC (JGZ69_15240).
4) Hydroxymethylbilane => Uroporphyrinogen III. Reaction R03165.
5) Uroporphyrinogen III => Coproporphyrinogen III. Uroporphyrinogen III <=> Coproporphyrinogen III + 4 CO2 (R03197, EC 4.1.1.37). Catalysed by uroporphyrinogen decarboxylase: hemE (JGZ69_22475).
6) Coproporphyrinogen III => Protoporphyrinogen IX. Reaction R03220.
7) Protoporphyrinogen IX => Protoporphyrin. Reaction R03222.
8) Protoporphyrin => Heme. Protoporphyrin + Fe2+ <=> Heme + 2 H+ (R00310, EC 4.98.1.1). Catalysed by protoporphyrin/coproporphyrin ferrochelatase: hemH (JGZ69_22470).

Lipoic acid biosynthesis, plants and bacteria, octanoyl-ACP => dihydrolipoyl-E2/H (module M00881, partly present):
1) Octanoyl-[acp] => [Lipoyl-carrier protein E2]-N6-octanoyl-L-lysine. Reaction R12427.
2) [Lipoyl-carrier protein E2]-N6-octanoyl-L-lysine => Enzyme N6-(dihydrolipoyl)lysine. [Lipoyl-carrier protein E2]-N6-octanoyl-L-lysine + [Fe-S] cluster scaffold protein carrying a [4Fe-4S]2+ cluster + 2 S-Adenosyl-L-methionine + 2 Reduced [2Fe-2S] ferredoxin + 8 H+ <=> Enzyme N6-(dihydrolipoyl)lysine + [Fe-S] cluster scaffold protein + 2 Hydrogen sulfide + 4 Fe2+ + 2 L-Methionine + 2 5'-Deoxyadenosine + 2 Oxidized [2Fe-2S] ferredoxin (R12423, EC 2.8.1.8). Catalysed by lipoyl synthase: lipA (JGZ69_01985).
3) From the substrate of step 1: Octanoyl-[acp] => [Glycine cleavage system H]-N6-octanoyl-L-lysine. Reaction R12428.
4) [Glycine cleavage system H]-N6-octanoyl-L-lysine => Dihydrolipoylprotein. [Glycine cleavage system H]-N6-octanoyl-L-lysine + [Fe-S] cluster scaffold protein carrying a [4Fe-4S]2+ cluster + 2 S-Adenosyl-L-methionine + 2 Reduced [2Fe-2S] ferredoxin + 8 H+ <=> Dihydrolipoylprotein + [Fe-S] cluster scaffold protein + 2 Hydrogen sulfide + 4 Fe2+ + 2 L-Methionine + 2 5'-Deoxyadenosine + 2 Oxidized [2Fe-2S] ferredoxin (R12424, EC 2.8.1.8). Catalysed by lipoyl synthase: lipA.

Further reactions:
- Isochorismate => 2-Succinyl-5-enolpyruvyl-6-hydroxy-3-cyclohexene-1-carboxylate. Isochorismate + 2-Oxoglutarate <=> 2-Succinyl-5-enolpyruvyl-6-hydroxy-3-cyclohexene-1-carboxylate + CO2 (R08165, EC 2.2.1.9). Catalysed by 2-succinyl-5-enolpyruvyl-6-hydroxy-3-cyclohexene-1-carboxylate synthase: menD (JGZ69_13515).
- 2-Succinyl-5-enolpyruvyl-6-hydroxy-3-cyclohexene-1-carboxylate => (1R,6R)-6-Hydroxy-2-succinylcyclohexa-2,4-diene-1-carboxylate. 2-Succinyl-5-enolpyruvyl-6-hydroxy-3-cyclohexene-1-carboxylate <=> (1R,6R)-6-Hydroxy-2-succinylcyclohexa-2,4-diene-1-carboxylate + Pyruvate (R08166, EC 4.2.99.20). Catalysed by 2-succinyl-6-hydroxy-2,4-cyclohexadiene-1-carboxylate synthase: menH (JGZ69_13520).
- (1R,6R)-6-Hydroxy-2-succinylcyclohexa-2,4-diene-1-carboxylate => 2-Succinylbenzoate. 2-Succinylbenzoate + H2O <=> (1R,6R)-6-Hydroxy-2-succinylcyclohexa-2,4-diene-1-carboxylate (R04031, EC 4.2.1.113). Catalysed by o-succinylbenzoate synthase: menC (JGZ69_13535).
- 2-Succinylbenzoyl-CoA => 1,4-Dihydroxy-2-naphthoyl-CoA. 2-Succinylbenzoyl-CoA <=> 1,4-Dihydroxy-2-naphthoyl-CoA + H2O (R07263, EC 4.1.3.36). Catalysed by naphthoate synthase: menB (JGZ69_13525).
- 2,5-Diamino-6-(5-phospho-D-ribosylamino)pyrimidin-4(3H)-one => 5-Amino-6-(5'-phosphoribosylamino)uracil. 2,5-Diamino-6-(5-phospho-D-ribosylamino)pyrimidin-4(3H)-one + H2O <=> 5-Amino-6-(5'-phosphoribosylamino)uracil + Ammonia (R03459, EC 3.5.4.26). Catalysed by diaminohydroxyphosphoribosylaminopyrimidine deaminase / 5-amino-6-(5-phosphoribosylamino)uracil reductase: ribD (JGZ69_00850).
- 5-Amino-6-(5'-phosphoribosylamino)uracil => 5-Amino-6-(5'-phospho-D-ribitylamino)uracil. 5-Amino-6-(5'-phospho-D-ribitylamino)uracil + NADP+ <=> 5-Amino-6-(5'-phosphoribosylamino)uracil + NADPH + H+ (R03458, EC 1.1.1.193). Catalysed by diaminohydroxyphosphoribosylaminopyrimidine deaminase / 5-amino-6-(5-phosphoribosylamino)uracil reductase: ribD.
- D-Ribulose 5-phosphate => L-3,4-Dihydroxybutan-2-one 4-phosphate. D-Ribulose 5-phosphate <=> L-3,4-Dihydroxybutan-2-one 4-phosphate + Formate (R07281, EC 4.1.99.12). Catalysed by 3,4-dihydroxy 2-butanone 4-phosphate synthase: ribB (JGZ69_00840).
- 6,7-Dimethyl-8-(D-ribityl)lumazine => Riboflavin. 2 6,7-Dimethyl-8-(D-ribityl)lumazine <=> Riboflavin + 5-Amino-6-(1-D-ribitylamino)uracil (R00066, EC 2.5.1.9). Catalysed by riboflavin synthase: ribE (JGZ69_00845).
- Adenylyl-[sulfur-carrier protein] => Thiocarboxy-[sulfur-carrier protein]. [Enzyme]-S-sulfanylcysteine + Adenylyl-[sulfur-carrier protein] + Reduced acceptor <=> AMP + Thiocarboxy-[sulfur-carrier protein] + [Enzyme]-cysteine + Acceptor (R07461, EC 2.8.1.4). Catalysed by tRNA uracil 4-sulfurtransferase: thiI (JGZ69_14755).
- 4-Amino-2-methyl-5-(phosphooxymethyl)pyrimidine => 4-Amino-5-hydroxymethyl-2-methylpyrimidine diphosphate. ATP + 4-Amino-2-methyl-5-(phosphooxymethyl)pyrimidine <=> ADP + 4-Amino-5-hydroxymethyl-2-methylpyrimidine diphosphate (R04509, EC 2.7.4.7). Catalysed by hydroxymethylpyrimidine/phosphomethylpyrimidine kinase: thiD (JGZ69_18735).
- 4-Amino-5-hydroxymethyl-2-methylpyrimidine diphosphate + 2-(2-Carboxy-4-methylthiazol-5-yl)ethyl phosphate => Thiamin monophosphate. 4-Amino-5-hydroxymethyl-2-methylpyrimidine diphosphate + 2-(2-Carboxy-4-methylthiazol-5-yl)ethyl phosphate <=> Thiamin monophosphate + Diphosphate + CO2 (R10712, EC 2.5.1.3). Catalysed by thiamine-phosphate pyrophosphorylase: thiE (JGZ69_18725).
- Coproporphyrin III => Fe-coproporphyrin III. Fe-coproporphyrin III + 2 H+ <=> Coproporphyrin III + Fe2+ (R11329, EC 4.99.1.9). Catalysed by protoporphyrin/coproporphyrin ferrochelatase: hemH.
- L-Tryptophan => L-Formylkynurenine. L-Tryptophan + Oxygen <=> L-Formylkynurenine (R00678, EC 1.13.11.11). Catalysed by tryptophan 2,3-dioxygenase: kynA (JGZ69_20220).
- L-Formylkynurenine => L-Kynurenine. L-Formylkynurenine + H2O <=> Formate + L-Kynurenine (R01959, EC 3.5.1.9). Catalysed by arylformamidase: kynB (JGZ69_20215).
- Deamino-NAD+ => NAD+. ATP + Deamino-NAD+ + Ammonia <=> AMP + Diphosphate + NAD+ (R00189, EC 6.3.1.5). Catalysed by NAD+ synthase: nadE (JGZ69_05375).
- 7,8-Dihydroneopterin => 6-(Hydroxymethyl)-7,8-dihydropterin. 7,8-Dihydroneopterin <=> Glycolaldehyde + 6-(Hydroxymethyl)-7,8-dihydropterin (R03504, EC 4.1.2.25). Catalysed by 7,8-dihydroneopterin aldolase/epimerase/oxygenase: folB (JGZ69_08025).
- 6-(Hydroxymethyl)-7,8-dihydropterin => Dihydropteroate. 6-(Hydroxymethyl)-7,8-dihydropterin + 4-Aminobenzoate <=> Dihydropteroate + H2O (R03066, EC 2.5.1.15). Catalysed by dihydropteroate synthase: folP (JGZ69_08020).
- 6-Hydroxymethyl-7,8-dihydropterin diphosphate => Dihydropteroate. 6-Hydroxymethyl-7,8-dihydropterin diphosphate + 4-Aminobenzoate <=> Diphosphate + Dihydropteroate (R03067, EC 2.5.1.15). Catalysed by dihydropteroate synthase: folP.
- D-Glucose 1-phosphate => UDP-glucose. UTP + D-Glucose 1-phosphate <=> Diphosphate + UDP-glucose (R00289, EC 2.7.7.9). Catalysed by UTP--glucose-1-phosphate uridylyltransferase: galU (JGZ69_11925).
- L-Glutamine => Carbamoyl phosphate. 2 ATP + L-Glutamine + HCO3- + H2O <=> 2 ADP + Orthophosphate + L-Glutamate + Carbamoyl phosphate (R00575, EC 6.3.5.5). Catalysed by carbamoyl-phosphate synthase large subunit: carB (JGZ69_20175), carB (JGZ69_21580).
- Orotidine 5'-phosphate => UMP. Orotidine 5'-phosphate <=> UMP + CO2 (R00965, EC 4.1.1.23). Catalysed by orotidine-5'-phosphate decarboxylase: pyrF (JGZ69_21565).
- GTP => (8S)-3',8-Cyclo-7,8-dihydroguanosine 5'-triphosphate. GTP + S-Adenosyl-L-methionine + Reduced acceptor <=> (8S)-3',8-Cyclo-7,8-dihydroguanosine 5'-triphosphate + 5'-Deoxyadenosine + L-Methionine + Acceptor (R09394, EC 4.1.99.22). Catalysed by GTP 3',8-cyclase: moaA (JGZ69_17965).
- (8S)-3',8-Cyclo-7,8-dihydroguanosine 5'-triphosphate => Precursor Z. (8S)-3',8-Cyclo-7,8-dihydroguanosine 5'-triphosphate + H2O <=> Precursor Z + Diphosphate (R11372, EC 4.6.1.17). Catalysed by cyclic pyranopterin monophosphate synthase: moaC (JGZ69_05765).
- 3-Aminopropanal => beta-Alanine. 3-Aminopropanal + NAD+ + H2O <=> beta-Alanine + NADH + H+ (R00904, EC 1.2.1.3). Catalysed by aldehyde dehydrogenase (NAD+): JGZ69_12550.
- UDP <=> UTP. ATP + UDP <=> ADP + UTP (R00156, EC 2.7.4.6). Catalysed by nucleoside-diphosphate kinase: ndk.
- CTP <=> CDP. ATP + CDP <=> ADP + CTP (R00570, EC 2.7.4.6). Catalysed by nucleoside-diphosphate kinase: ndk.
- D-Ribose 5-phosphate + D-Glyceraldehyde 3-phosphate + L-Glutamine => Pyridoxal phosphate. D-Ribose 5-phosphate + D-Glyceraldehyde 3-phosphate + L-Glutamine <=> Pyridoxal phosphate + L-Glutamate + 3 H2O + Orthophosphate (R10089, EC 4.3.3.6). Catalysed by pyridoxal 5'-phosphate synthase pdxS subunit: pdxS (JGZ69_07635); pyridoxal 5'-phosphate synthase pdxT subunit: pdxT (JGZ69_07640).
- GTP => 7,8-Dihydroneopterin 3'-triphosphate. GTP + H2O <=> 7,8-Dihydroneopterin 3'-triphosphate + Formate (R00424, EC 3.5.4.16). Catalysed by GTP cyclohydrolase IA: folE (JGZ69_17145).
- 4-Methyl-5-(2-phosphooxyethyl)thiazole + 4-Amino-5-hydroxymethyl-2-methylpyrimidine diphosphate => Thiamin monophosphate. 4-Amino-5-hydroxymethyl-2-methylpyrimidine diphosphate + 4-Methyl-5-(2-phosphooxyethyl)thiazole <=> Diphosphate + Thiamin monophosphate (R03223, EC 2.5.1.3). Catalysed by thiamine-phosphate pyrophosphorylase: thiE.
- Thiamine => 5-(2-Hydroxyethyl)-4-methylthiazole + 4-Amino-5-hydroxymethyl-2-methylpyrimidine. Thiamine + H2O <=> 4-Amino-5-hydroxymethyl-2-methylpyrimidine + 5-(2-Hydroxyethyl)-4-methylthiazole + H+ (R02133, EC 3.5.99.2). Catalysed by thiaminase (transcriptional activator TenA): tenA (JGZ69_18720).
- 4-Amino-5-hydroxymethyl-2-methylpyrimidine => 4-Amino-2-methyl-5-(phosphooxymethyl)pyrimidine. ATP + 4-Amino-5-hydroxymethyl-2-methylpyrimidine <=> ADP + 4-Amino-2-methyl-5-(phosphooxymethyl)pyrimidine (R03471, EC 2.7.1.49). Catalysed by hydroxymethylpyrimidine/phosphomethylpyrimidine kinase: thiD.
- 5-(2-Hydroxyethyl)-4-methylthiazole => 4-Methyl-5-(2-phosphooxyethyl)thiazole. ATP + 5-(2-Hydroxyethyl)-4-methylthiazole <=> ADP + 4-Methyl-5-(2-phosphooxyethyl)thiazole (R04448, EC 2.7.1.50). Catalysed by hydroxyethylthiazole kinase: thiM (JGZ69_18730).
- Pyridoxal <=> Pyridoxal phosphate. ATP + Pyridoxal <=> ADP + Pyridoxal phosphate (R00174, EC 2.7.1.35). Catalysed by pyridoxine kinase: pdxK (JGZ69_06590).
- Nicotinate => Nicotinate D-ribonucleotide. Nicotinate D-ribonucleotide + Diphosphate + ADP + Orthophosphate <=> Nicotinate + 5-Phospho-alpha-D-ribose 1-diphosphate + ATP + H2O + H+ (R01724, EC 6.3.4.21). Catalysed by nicotinate phosphoribosyltransferase: JGZ69_05380.
- Pyridoxine <=> Pyridoxine phosphate. ATP + Pyridoxine <=> ADP + Pyridoxine phosphate (R01909, EC 2.7.1.35). Catalysed by pyridoxine kinase: pdxK.

Other genes on the map:
- folK (JGZ69_08030): 2-amino-4-hydroxy-6-hydroxymethyldihydropteridine diphosphokinase [K00950; EC 2.7.6.3]

Modules complete in this genome:
- Riboflavin biosynthesis, plants and bacteria, GTP => riboflavin/FMN/FAD (M00125)
- Adenine ribonucleotide biosynthesis, IMP => ADP,ATP (M00049)
- Menaquinone biosynthesis, chorismate (+ polyprenyl-PP) => menaquinol (M00116)
- Pantothenate biosynthesis, valine/L-aspartate => pantothenate (M00119)
- Coenzyme A biosynthesis, pantothenate => CoA (M00120)
- Heme biosynthesis, plants and bacteria, glutamate => heme (M00121)
- Lipoic acid biosynthesis, animals and bacteria, octanoyl-ACP => dihydrolipoyl-H => dihydrolipoyl-E2 (M00883)
- Pyridoxal phosphate biosynthesis, R5P + glyceraldehyde-3P + glutamine => pyridoxal-P (M00916)
